akk_GCF_026072915.1 (Zhangjyfree/fast-mic-manuscript): long chain fatty acid ester synthesis (engineered)
Organism: an organism or community that the file does not name
34 reactions and 2 genes.

1. pyruvate:thiamin diphosphate acetaldehydetransferase (decarboxylating) (rxn00011_c0), EC 2.2.1.6
   H+ + Pyruvate + TPP => CO2 + 2-Hydroxyethyl-ThPP  (cytosol)
   Genes: NZ_AP025943_1_90 and NZ_AP025943_1_908

2. Butanoate:CoA ligase (AMP-forming) (rxn00873_c0), EC 6.2.1.2, 6.2.1.3
   ATP + CoA + Butyrate => PPi + H+ + AMP + Butyryl-CoA  (cytosol)

3. Palmitate:CoA ligase (AMP-forming) (rxn00947_c0), EC 6.2.1.2, 6.2.1.3
   ATP + CoA + Palmitate => PPi + H+ + AMP + Palmitoyl-CoA  (cytosol)

4. FACOAL140(ISO) (rxn05247_c0), EC 6.2.1.2, 6.2.1.3
   ATP + CoA + fa1 => PPi + AMP + fa1coa  (cytosol)

5. FACOAL150(anteiso) (rxn05248_c0), EC 6.2.1.2, 6.2.1.3
   ATP + CoA + fa4 => PPi + AMP + fa4coa  (cytosol)

6. FACOAL150(ISO) (rxn05249_c0), EC 6.2.1.2, 6.2.1.3
   ATP + CoA + fa3 => PPi + AMP + fa3coa  (cytosol)

7. FACOAL160(ISO) (rxn05250_c0), EC 6.2.1.2, 6.2.1.3
   ATP + CoA + fa6 => PPi + AMP + fa6coa  (cytosol)

8. FACOAL170(anteiso) (rxn05251_c0), EC 6.2.1.2, 6.2.1.3
   ATP + CoA + fa12 => PPi + AMP + fa12coa  (cytosol)

9. FACOAL170(ISO) (rxn05252_c0), EC 6.2.1.2, 6.2.1.3
   ATP + CoA + fa11 => PPi + AMP + fa11coa  (cytosol)

10. acyl-coenzyme A ligase (rxn05736_c0), EC 6.2.1.2, 6.2.1.3
   ATP + CoA + Myristic acid => PPi + H+ + AMP + Myristoyl-CoA  (cytosol)

11. fatty-acid-CoA ligase (decanoate transport via vectoral Co-A coupling) (rxn08448_c0), EC 6.2.1.2, 6.2.1.3
   ATP [cytosol] + CoA [cytosol] + H+ [extracellular space] + Decanoate [extracellular space] => PPi [cytosol] + 2 H+ [cytosol] + AMP [cytosol] + Decanoyl-CoA [cytosol]

12. fatty-acid-CoA ligase (dodecanoate transport via vectoral Co-A coupling) (rxn08449_c0), EC 6.2.1.2, 6.2.1.3
   ATP [cytosol] + CoA [cytosol] + H+ [extracellular space] + ddca [extracellular space] => PPi [cytosol] + 2 H+ [cytosol] + AMP [cytosol] + Lauroyl-CoA [cytosol]

13. fatty-acid-CoA ligase (tetradecanoate transport via vectoral Co-A coupling) (rxn08450_c0), EC 6.2.1.2, 6.2.1.3
   ATP [cytosol] + CoA [cytosol] + H+ [extracellular space] + Myristic acid [extracellular space] => PPi [cytosol] + 2 H+ [cytosol] + AMP [cytosol] + Myristoyl-CoA [cytosol]

14. fatty-acid-CoA ligase (tetradecenoate transport via vectoral Co-A coupling) (rxn08451_c0), EC 6.2.1.2, 6.2.1.3
   ATP [cytosol] + CoA [cytosol] + H+ [extracellular space] + tetradecenoate [extracellular space] => PPi [cytosol] + H+ [cytosol] + AMP [cytosol] + Tetradecenoyl-CoA [cytosol]

15. fatty-acid-CoA ligase (hexadecanoate transport via vectoral Co-A coupling) (rxn08452_c0), EC 6.2.1.2, 6.2.1.3
   ATP [cytosol] + CoA [cytosol] + H+ [extracellular space] + Palmitate [extracellular space] => PPi [cytosol] + 2 H+ [cytosol] + AMP [cytosol] + Palmitoyl-CoA [cytosol]

16. fatty-acid-CoA ligase (hexadecenoate transport via vectoral Co-A coupling) (rxn08453_c0), EC 6.2.1.2, 6.2.1.3
   ATP [cytosol] + CoA [cytosol] + H+ [extracellular space] + hexadecenoate [extracellular space] => PPi [cytosol] + H+ [cytosol] + AMP [cytosol] + Hexadecenoyl-CoA [cytosol]

17. fatty-acid-CoA ligase (octadecanoate transport via vectoral Co-A coupling) (rxn08454_c0), EC 6.2.1.2, 6.2.1.3
   ATP [cytosol] + CoA [cytosol] + H+ [extracellular space] + ocdca [extracellular space] => PPi [cytosol] + 2 H+ [cytosol] + AMP [cytosol] + strcoa [cytosol]

18. fatty-acid-CoA ligase (octadecenoate transport via vectoral Co-A coupling) (rxn08455_c0), EC 6.2.1.2, 6.2.1.3
   ATP [cytosol] + CoA [cytosol] + H+ [extracellular space] + octadecenoate [extracellular space] => PPi [cytosol] + H+ [cytosol] + AMP [cytosol] + Octadecenoyl-CoA [cytosol]

19. fatty-acid-CoA ligase (hexanoate transport via vectoral Co-A coupling) (rxn08456_c0), EC 6.2.1.2, 6.2.1.3
   ATP [cytosol] + CoA [cytosol] + H+ [extracellular space] + Hexanoate [extracellular space] => PPi [cytosol] + 2 H+ [cytosol] + AMP [cytosol] + Hexanoyl-CoA [cytosol]

20. fatty-acid-CoA ligase (octanoate transport via vectoral Co-A coupling) (rxn08457_c0), EC 6.2.1.2, 6.2.1.3
   ATP [cytosol] + CoA [cytosol] + H+ [extracellular space] + octanoate [extracellular space] => PPi [cytosol] + 2 H+ [cytosol] + AMP [cytosol] + Octanoyl-CoA [cytosol]

21. octanoyl-CoA ligase (rxn09444_c0), EC 6.2.1.2, 6.2.1.3
   ATP + CoA + octanoate => PPi + H+ + AMP + Octanoyl-CoA  (cytosol)

22. fatty-acid--CoA ligase (octadecynoate) (rxn09447_c0), EC 6.2.1.2, 6.2.1.3
   ATP + CoA + octadecynoate => PPi + AMP + Octadecynoyl-CoA  (cytosol)

23. acyl-coenzyme A ligase (rxn09449_c0), EC 6.2.1.2, 6.2.1.3
   ATP + CoA + ocdca => PPi + H+ + AMP + strcoa  (cytosol)

24. acyl-coenzyme A ligase (rxn09452_c0), EC 6.2.1.2, 6.2.1.3
   ATP + CoA + ddca => PPi + H+ + AMP + Lauroyl-CoA  (cytosol)

25. fatty-acid--CoA ligase (decanoate), peroxisomal (rxn09453_c0), EC 6.2.1.2, 6.2.1.3
   ATP + CoA + Decanoate => PPi + H+ + AMP + Decanoyl-CoA  (cytosol)

26. fatty-acid--CoA ligase (Iso-C16:1) (rxn10019_c0), EC 6.2.1.2, 6.2.1.3
   ATP + CoA + Fatty acid (Iso-C16:1) <=> PPi + H+ + AMP + Iso-C16:1 CoA  (cytosol)

27. fatty-acid--CoA ligase (anteiso-C17:1) (rxn10020_c0), EC 6.2.1.2, 6.2.1.3
   ATP + CoA + Fatty acid (Anteiso-C17:1) <=> PPi + H+ + AMP + Anteiso-C17:1 CoA  (cytosol)

28. fatty-acid--CoA ligase (Iso-C17:1) (rxn10021_c0), EC 6.2.1.2, 6.2.1.3
   ATP + CoA + Fatty acid (Iso-C17:1) <=> PPi + H+ + AMP + Iso-C17:1 CoA  (cytosol)

29. fatty-acid--CoA ligase (Iso-C14:0) (rxn10404_c0), EC 6.2.1.2, 6.2.1.3
   ATP + CoA + fa1 => PPi + AMP + Iso-C14:0 CoA  (cytosol)

30. fatty-acid--CoA ligase (anteiso-C15:0) (rxn10405_c0), EC 6.2.1.2, 6.2.1.3
   ATP + CoA + fa4 => PPi + AMP + Anteiso-C15:0 CoA  (cytosol)

31. fatty-acid--CoA ligase (Iso-C15:0) (rxn10406_c0), EC 6.2.1.2, 6.2.1.3
   ATP + CoA + fa3 => PPi + AMP + Iso-C15:0 CoA  (cytosol)

32. fatty-acid--CoA ligase (Iso-C16:0) (rxn10407_c0), EC 6.2.1.2, 6.2.1.3
   ATP + CoA + fa6 => PPi + AMP + Iso-C16:0 CoA  (cytosol)

33. fatty-acid--CoA ligase (Iso-C17:0) (rxn10409_c0), EC 6.2.1.2, 6.2.1.3
   ATP + CoA + fa11 => PPi + AMP + Iso-C17:0 CoA  (cytosol)

34. acyl coa transferase (c18:1(c9)) (rxn12282_c0), EC 6.2.1.2, 6.2.1.3
   ATP + CoA + Oleate => PPi + H+ + AMP + cis-octadec-9-enoyl-coa  (cytosol)

Genes: NZ_AP025943_1_90, NZ_AP025943_1_908